One subsystem of Path2Models BMID000000141587, a genome-scale metabolic model of Corynebacterium diphtheriae (strain BH8): 3 reactions and 6 genes.
The model assigns no subsystems; reactions are grouped by the KEGG pathway of their KEGG reaction, so a group may be only a fragment of its pathway. Arrows are two-way because the pipeline did not curate directions.

1. 5,10-Methylenetetrahydrofolate:glycine hydroxymethyltransferase, EC 2.1.2.1
   (6R)-5,10-methylenetetrahydrofolate + H2O + glycine <=> L-serine + (6S)-5,6,7,8-tetrahydrofolate  (intracellular)
   Genes: CDBH8_0883 or MetaCyc_GHAI_907_MONOMER

2. L-Asparagine amidohydrolase, EC 3.5.1.1, 3.5.1.38, 3.5.5.4
   NH4(+) + L-aspartate(1-) <=> L-asparagine zwitterion + H2O  (intracellular)
   Genes: CDBH8_1574 or CDBH8_1616 or MetaCyc_GHAI_1611_MONOMER

3. L-aspartate:ammonia ligase (AMP-forming), EC 6.3.1.1, 6.3.5.4
   H(+) + diphosphate(3-) + AMP + L-asparagine zwitterion <=> NH4(+) + ATP + L-aspartate(1-)  (intracellular)
   Genes: CDBH8_1574 or CDBH8_1616 or MetaCyc_GHAI_1653_MONOMER

Subsystem: Cyanoamino acid metabolism